Valine, leucine, and isoleucine metabolism in Pseudomonas putida KT2440
Subsystem of m9-EX_ser__L_e:14.88Context_Model (extrevaro/e-merlin), a genome-scale metabolic model of Pseudomonas putida KT2440. It holds 17 reactions and 17 genes.
The model file names no subsystems; reactions are grouped by the subsystem or pathway that their identifiers have in BiGG, VMH, KEGG or MetaCyc, so a group may be only a fragment of its pathway.

1. Dihydroxy-acid dehydratase (2,3-dihydroxy-3-methylbutanoate), EC 4.2.1.9
   (R)-2,3-Dihydroxy-3-methylbutanoate => 3-Methyl-2-oxobutanoate + H2O  (cytosol)
   Genes: PP_5128

2. 2-isopropylmalate synthase, EC 2.3.3.13
   3-Methyl-2-oxobutanoate + Acetyl-CoA + H2O => 3-Carboxy-3-hydroxy-4-methylpentanoate + CoA + H+  (cytosol)
   Genes: PP_1025

3. 2-isopropylmalate hydratase, EC 4.2.1.33
   2-Isopropylmaleate + H2O <=> 3-Carboxy-3-hydroxy-4-methylpentanoate  (cytosol)
   Genes: PP_1985 and PP_1986

4. Valine dehydrogenase, EC 1.4.1.23, 1.4.1.9
   H2O + NAD+ + L-Valine <=> 3-Methyl-2-oxobutanoate + H+ + NADH + Ammonium  (cytosol)
   Genes: PP_4617

5. 3-hydroxyisobutyrate dehydrogenase, EC 1.1.1.35
   3-Hydroxy-2-methylpropanoate + NAD+ => H+ + (S)-Methylmalonate semialdehyde + NADH  (cytosol)
   Genes: PP_4666

6. Valine dehydrogenase
   H2O + NAD+ + L-Isoleucine <=> (S)-3-Methyl-2-oxopentanoate + H+ + NADH + Ammonium  (cytosol)
   Genes: PP_4617

7. 3-isopropylmalate dehydrogenase, EC 1.1.1.85
   3-Carboxy-2-hydroxy-4-methylpentanoate + NAD+ => 3-Carboxy-4-methyl-2-oxopentanoate + H+ + NADH  (cytosol)
   Genes: PP_1988

8. 2-Oxo-4-methyl-3-carboxypentanoate decarboxylation, EC 1.1.1.85
   3-Carboxy-4-methyl-2-oxopentanoate + H+ => 4-Methyl-2-oxopentanoate + CO2  (cytosol)
   Genes: PP_s0001

9. L leucine dehydrogenase, EC 1.4.1.9
   L-Leucine + H2O + NAD+ <=> 4-Methyl-2-oxopentanoate + H+ + NADH + Ammonium  (cytosol)
   Genes: PP_4617

10. 3-isopropylmalate dehydratase, EC 4.2.1.33
   3-Carboxy-2-hydroxy-4-methylpentanoate <=> 2-Isopropylmaleate + H2O  (cytosol)
   Genes: PP_1985 and PP_1986

11. Isovaleryl CoA synthetase
   3-Methylbutanoic acid + ATP C10H12N5O13P3 + CoA => AMP C10H12N5O7P + Isovaleryl-CoA + Diphosphate  (cytosol)
   Genes: PP_4063

12. Ketol-acid reductoisomerase (2,3-dihydroxy-3-methylbutanoate), EC 1.1.1.383, 1.1.1.86
   (R)-2,3-Dihydroxy-3-methylbutanoate + NADP+ <=> (S)-2-Acetolactate + H+ + NADPH  (cytosol)
   Genes: PP_4678

13. L-threonine deaminase, EC 4.3.1.19
   L-Threonine => 2-Oxobutanoate + Ammonium  (cytosol)
   Genes: PP_3446 or PP_4430 or PP_5149

14. 2-aceto-2-hydroxybutanoate synthase, EC 2.2.1.6
   2-Oxobutanoate + H+ + Pyruvate => (S)-2-Aceto-2-hydroxybutanoate + CO2  (cytosol)
   Genes: PP_4679 and PP_4680

15. Ketol-acid reductoisomerase (2-Acetolactate), EC 1.1.1.86
   (S)-2-Aceto-2-hydroxybutanoate + H+ + NADPH <=> (R)-2,3-Dihydroxy-3-methylpentanoate + NADP+  (cytosol)
   Genes: PP_4678

16. Dihydroxy-acid dehydratase (2,3-dihydroxy-3-methylpentanoate), EC 4.2.1.9
   (R)-2,3-Dihydroxy-3-methylpentanoate => (S)-3-Methyl-2-oxopentanoate + H2O  (cytosol)
   Genes: PP_5128

17. Acetolactate synthase, EC 2.2.1.6
   H+ + 2 Pyruvate => (S)-2-Acetolactate + CO2  (cytosol)
   Genes: PP_1157 or PP_3365 or (PP_4679 and PP_4680)

Genes: PP_5128, PP_4666, PP_4617, PP_1988, PP_1985, PP_1986, PP_1025, PP_4063, PP_4678, PP_s0001, PP_3446, PP_4430, PP_5149, PP_4679, PP_4680, PP_1157, PP_3365